A KEGG organism pathway
Organism: Leptospira biflexa serovar Patoc Patoc 1 (Ames) (Prokaryotes > Bacteria > Spirochaetota > Leptospira)
The steps and any description are KEGG's general ones. This genome's genes are matched to them by orthology.

Reaction sequence 1:
1. L-Valine <=> 3-Methyl-2-oxobutanoic acid. L-Valine + 2-Oxoglutarate <=> 3-Methyl-2-oxobutanoic acid + L-Glutamate (R01214, EC 2.6.1.42). Catalysed by branched-chain amino acid aminotransferase: ilvE (LBF_0002).
2. 3-Methyl-2-oxobutanoic acid => 2-Dehydropantoate. 5,10-Methylenetetrahydrofolate + 3-Methyl-2-oxobutanoic acid + H2O <=> Tetrahydrofolate + 2-Dehydropantoate (R01226, EC 2.1.2.11). Catalysed by 3-methyl-2-oxobutanoate hydroxymethyltransferase: panB (LBF_0262).
3. 2-Dehydropantoate <=> (R)-Pantoate. (R)-Pantoate + NADP+ <=> 2-Dehydropantoate + NADPH + H+ (R02472, EC 1.1.1.169). Catalysed by 2-dehydropantoate 2-reductase: apbA (LBF_2390).
4. New starting compound: L-Aspartate => beta-Alanine. L-Aspartate <=> beta-Alanine + CO2 (R00489, EC 4.1.1.11). Catalysed by aspartate 1-decarboxylase: panD (LBF_2227).
5. (R)-Pantoate + beta-Alanine => Pantothenate. ATP + (R)-Pantoate + beta-Alanine <=> AMP + Diphosphate + Pantothenate (R02473, EC 6.3.2.1). Catalysed by pantoate--beta-alanine ligase: panC (LBF_1771).

Reaction sequence 2:
1. Pantothenate => D-4'-Phosphopantothenate. ATP + Pantothenate <=> ADP + D-4'-Phosphopantothenate (R03018, EC 2.7.1.33). Catalysed by type III pantothenate kinase: LBF_3159.
2. D-4'-Phosphopantothenate => (R)-4'-Phosphopantothenoyl-L-cysteine. CTP + D-4'-Phosphopantothenate + L-Cysteine <=> CMP + Diphosphate + (R)-4'-Phosphopantothenoyl-L-cysteine (R04231, EC 6.3.2.5). Catalysed by phosphopantothenate---cysteine ligase (CTP): coaB (LBF_0696).
3. (R)-4'-Phosphopantothenoyl-L-cysteine => Pantetheine 4'-phosphate. (R)-4'-Phosphopantothenoyl-L-cysteine <=> Pantetheine 4'-phosphate + CO2 (R03269, EC 4.1.1.36). Catalysed by phosphopantothenoylcysteine decarboxylase: coaC (LBF_0695).
4. Pantetheine 4'-phosphate <=> Dephospho-CoA. ATP + Pantetheine 4'-phosphate <=> Diphosphate + Dephospho-CoA (R03035, EC 2.7.7.3). Catalysed by pantetheine-phosphate adenylyltransferase: coaD (LBF_0086).
5. Dephospho-CoA => CoA. ATP + Dephospho-CoA <=> ADP + CoA (R00130, EC 2.7.1.24). Catalysed by dephospho-CoA kinase: coaE (LBF_1397).

Further reactions:
  3-Aminopropanal => beta-Alanine. 3-Aminopropanal + NAD+ + H2O <=> beta-Alanine + NADH + H+ (R00904, EC 1.2.1.3). Catalysed by aldehyde dehydrogenase (NAD+): LBF_2843.
  Pantetheine 4'-phosphate <=> Dephospho-CoA. Dephospho-CoA + H2O <=> Pantetheine 4'-phosphate + AMP (R03036, EC 3.6.1.9). Catalysed by nucleoside triphosphate diphosphatase: LBF_0632.
  CoA + Apo-[acyl-carrier protein] => Acyl-carrier protein + Adenosine 3',5'-bisphosphate. CoA + Apo-[acyl-carrier protein] <=> Adenosine 3',5'-bisphosphate + Acyl-carrier protein (R01625, EC 2.7.8.7). Catalysed by holo-[acyl-carrier protein] synthase: acpS (LBF_2564).
  Pyruvate => (S)-2-Acetolactate. (S)-2-Acetolactate + CO2 <=> 2 Pyruvate (R00226, EC 2.2.1.6). Catalysed by acetolactate synthase I/II/III large subunit: LBF_0583, LBF_0766, LBF_2292; acetolactate synthase I/III small subunit: ilvH (LBF_2291).
  (S)-2-Acetolactate => (R)-2,3-Dihydroxy-3-methylbutanoate. (R)-2,3-Dihydroxy-3-methylbutanoate + NADP+ <=> (S)-2-Acetolactate + NADPH + H+ (R04439, EC 1.1.1.86). Catalysed by ketol-acid reductoisomerase: ilvC (LBF_0685).
  (R)-2,3-Dihydroxy-3-methylbutanoate => 3-Methyl-2-oxobutanoic acid. (R)-2,3-Dihydroxy-3-methylbutanoate <=> 3-Methyl-2-oxobutanoic acid + H2O (R04441, EC 4.2.1.9). Catalysed by dihydroxy-acid dehydratase: ilvD (LBF_3238).
  Pantetheine => Pantetheine 4'-phosphate. ATP + Pantetheine <=> ADP + Pantetheine 4'-phosphate (R02971, EC 2.7.1.33). Catalysed by type III pantothenate kinase: LBF_3159.
  N-((R)-Pantothenoyl)-L-cysteine => (R)-4'-Phosphopantothenoyl-L-cysteine. ATP + N-((R)-Pantothenoyl)-L-cysteine <=> ADP + (R)-4'-Phosphopantothenoyl-L-cysteine (R04391, EC 2.7.1.33). Catalysed by type III pantothenate kinase: LBF_3159.

The pathway described above: Pantothenate and CoA biosynthesis - Leptospira biflexa serovar Patoc Patoc 1 (Ames)
KEGG pathway lbf00770
Class: Metabolism > Metabolism of cofactors and vitamins

Modules complete in this genome:
  Valine/isoleucine biosynthesis, pyruvate => valine / 2-oxobutanoate => isoleucine (M00019)
  Pantothenate biosynthesis, valine/L-aspartate => pantothenate (M00119)
  Coenzyme A biosynthesis, pantothenate => CoA (M00120)
